Cardiolipin Biosynthesis CL(18:1(9Z)/14:0/22:5(4Z,7Z,10Z,13Z,16Z)/20:2(11Z,14Z)) (SMP0651885)

Organism: Rattus norvegicus
Category: Metabolite Pathway / Metabolic
Propagated by homology from SMP0214004

Summary:
Cardiolipin (CL) is an important component of the inner mitochondrial membrane where it constitutes about 20% of the total lipid composition. It is essential for the optimal function of numerous enzymes that are involved in mitochondrial energy metabolism (Wikipedia). Cardiolipin biosynthesis occurs mainly in the mitochondria, but there also exists an alternative synthesis route for CDP-diacylglycerol that takes place in the endoplasmic reticulum. This second route may supplement this pathway. All membrane-localized enzymes are coloured dark green in the image. First, dihydroxyacetone phosphate (or glycerone phosphate) from glycolysis is used by the cytosolic enzyme glycerol-3-phosphate dehydrogenase [NAD(+)] to synthesize sn-glycerol 3-phosphate. Second, the mitochondrial outer membrane enzyme glycerol-3-phosphate acyltransferase esterifies an acyl-group to the sn-1 position of sn-glycerol 3-phosphate to form 1-acyl-sn-glycerol 3-phosphate (lysophosphatidic acid or LPA). Third, the enzyme 1-acyl-sn-glycerol-3-phosphate acyltransferase converts LPA into phosphatidic acid (PA or 1,2-diacyl-sn-glycerol 3-phosphate) by esterifying an acyl-group to the sn-2 position of the glycerol backbone. PA is then transferred to the inner mitochondrial membrane to continue cardiolipin synthesis. Fourth, magnesium-dependent phosphatidate cytidylyltransferase catalyzes the conversion of PA into CDP-diacylglycerol. Fifth, CDP-diacylglycerol--glycerol-3-phosphate 3-phosphatidyltransferase synthesizes phosphatidylglycerophosphate (PGP). Sixth, phosphatidylglycerophosphatase and protein-tyrosine phosphatase dephosphorylates PGP to form phosphatidylglycerol (PG). Last, cardiolipin synthase catalyzes the synthesis of cardiolipin by transferring a phosphatidyl group from a second CDP-diacylglycerol to PG. It requires a divalent metal cation cofactor.

References:
PMID 15057822, PMID 22673903, PMID 15489334, PMID 15632090